One subsystem of blankName (saracardoso/Metabolic_Models), a genome-scale metabolic model of Homo sapiens: 32 reactions and 48 genes.

reaction | equation | compartment | EC | gene rule | PMID
MAR00712 | isocitrate + NADP+ => AKG + CO2 + NADPH | peroxisome | 1.1.1.42 | IDH1 or IDH2 | 15173171, 10521434
MAR03992 | 2 ferricytochrome B5 + NADH => 2 ferrocytochrome B5 + H+ + NAD+ | cytosol | 1.6.2.2 | CYB5R4 or CYB5R3 or CYB5R1 or CYB5R2 or CYB5R5 | 2500149, 6841358, 7294831, 8143727 Closed in the default model.
MAR04228 | 3-hydroxyanthranilate + O2 => 2-amino-3-carboxymuconate semialdehyde + H+ | cytosol | 1.13.11.6 | HAAO | 12007609
MAR04263 | H2O + NAD+ => AMP + 2 H+ + nicotinamide D-ribonucleotide | cytosol | 3.6.1.22 | NUDT12 | - Closed in the default model.
MAR04259 | H2O + nicotinamide D-ribonucleotide => H+ + NH3 + nicotinate ribonucleotide | cytosol | 3.5.1.42 | - | 7021549
MAR04252 | H2O + nicotinate ribonucleotide => nicotinate D-ribonucleoside + Pi | cytosol | 3.1.3.5 | ACP3 or NT5C2 or NT5C1A or NT5C3A or NT5C or NT5E or NT5C3B or RBAK or NT5C1B or NT5M or NT5C1B-RDH14 | 11690631, 17405878, 6284244, 7999131
MAR04253 | ATP + nicotinate D-ribonucleoside => ADP + H+ + nicotinate ribonucleotide | cytosol | - | NMRK2 or NMRK1 | - Closed in the default model.
MAR04254 | H+ + nicotinate + PRPP <=> nicotinate ribonucleotide + PPi | cytosol | 2.4.2.11 | NAPRT | 17604275
MAR04257 | ATP + H+ + nicotinate ribonucleotide => deamido-NAD + PPi | cytosol | 2.7.7.1, 2.7.7.18 | NMNAT2 or NMNAT3 or NMNAT1 | - Closed in the default model.
MAR04255 | deamido-NAD + H2O => AMP + 2 H+ + nicotinate ribonucleotide | cytosol | 3.6.1.22, 3.6.1.9 | NUDT12 or ENPP3 or ENPP1 | 11579996, 11946484 Closed in the default model.
MAR04260 | ATP + deamido-NAD + glutamine + H2O => AMP + glutamate + H+ + NAD+ + PPi | cytosol | 6.3.5.1 | NADSYN1 | 11947665, 12547821, 2107886 Closed in the default model.
MAR04261 | ATP + deamido-NAD + NH3 => AMP + NAD+ + PPi | cytosol | 6.3.5.1 | NADSYN1 | - Closed in the default model.
MAR04662 | nicotinate D-ribonucleoside + Pi => H+ + nicotinate + ribose-1-phosphate | cytosol | 2.4.2.1 | PNP | 2301, 37803
MAR08791 | H+ + nicotinamide + ribose-1-phosphate <=> nicotinamide ribonucleoside + Pi | cytosol | 2.4.2.1 | PNP | -
MAR04265 | ATP + nicotinamide ribonucleoside => ADP + H+ + nicotinamide D-ribonucleotide | cytosol | 2.7.1.22 | NMRK2 or NMRK1 | -
MAR04262 | nicotinamide D-ribonucleotide + PPi <=> H+ + nicotinamide + PRPP | cytosol | 2.4.2.12 | NAMPT | 12555668, 1443581, 14612543, 4344987, 6176238
MAR07676 | nicotinamide + SAM => 1-methylnicotinamide + SAH | cytosol | 2.1.1.1 | NNMT | -
MAR04251 | 2 H+ + PRPP + quinolinate => CO2 + nicotinate ribonucleotide + PPi | cytosol | 2.4.2.19 | QPRT | 17868694 Closed in the default model.
MAR04264 | H2O + nicotinamide D-ribonucleotide => nicotinamide ribonucleoside + Pi | cytosol | 3.1.3.5 | ACP3 or NT5C2 or NT5C1A or NT5C3A or NT5C or NT5E or NT5C3B or NT5C1B or NT5M or NT5C1B-RDH14 | - Closed in the default model.
Nicotinamide-Nucleotide Adenylyltransferase | ATP + H+ + nicotinamide D-ribonucleotide => NAD+ + PPi | cytosol | 2.7.4.6 | NMNAT2 or NMNAT3 | -
MAR04267 | ATP + H+ + nicotinamide D-ribonucleotide => NAD+ + PPi | mitochondria | 2.7.7.1 | NMNAT2 or NMNAT3 or NMNAT1 | - Closed in the default model.
MAR04269 | ATP + NAD+ => ADP + H+ + NADP+ | cytosol | 2.7.1.23 | NADK or NADK2 | 11594753
MAR04270 | H2O + NADP+ => NAD+ + Pi | cytosol | 3.1.3.2 | ACP3 or ACP5 or ACP4 or ACP1 or PXYLP1 or ACP6 or ACP7 | - Closed in the default model.
MAR04276 | ATP + H+ + nicotinate ribonucleotide => deamido-NAD + PPi | nucleus | 2.7.7.1 | NMNAT1 | - Closed in the default model.
MAR04278 | ATP + deamido-NAD + NH3 => AMP + NAD+ + PPi | nucleus | 6.3.5.1 | NADSYN1 | - Closed in the default model.
MAR07142 | H2O + NAD+ => ADP-ribose + H+ + nicotinamide | extracellular | 3.2.2.5 | CD38 or BST1 | - Closed in the default model.
MAR07143 | H2O + NAD+ => ADP-ribose + H+ + nicotinamide | cytosol | 3.2.2.5 | CD38 or BST1 | - Closed in the default model.
MAR07623 | [protein]-L-arginine + NAD+ => [protein]-omega-N-(ADP-D-ribosyl)-L-arginine + H+ + nicotinamide | cytosol | 2.4.2.31 | SIRT6 or ART4 or ART1 or ART3 or ART5 | -
MAR07625 | [protein]-L-arginine + H2O + NAD+ => [protein] + H+ + N(omega)-(ADP-D-ribosyl)-L-arginine + nicotinamide | cytosol | 2.4.2.31 | SIRT6 or ART4 or ART1 or ART3 or ART5 | -
MAR07627 | H2O + NADP+ => ADP-ribose-2-phosphate + H+ + nicotinamide | cytosol | 3.2.2.5 | CD38 or BST1 | - Closed in the default model.
MAR08788 | H2O + NADP+ => ADP-ribose-2-phosphate + H+ + nicotinamide | extracellular | 3.2.2.5 | CD38 or BST1 | -
MAR08790 | ATP + H+ + nicotinamide D-ribonucleotide => NAD+ + PPi | nucleus | 2.7.7.1 | NMNAT1 | - Closed in the default model.

Subsystem: Nicotinate and nicotinamide metabolism